bin3.fa_assembly.RAST.mdl (vicru93/Community-scale-metabolic-modelling-in-AD): Pyrimidine metabolism
Organism: an organism or community that the file does not name
30 reactions and 49 genes.
The model file names no subsystems; reactions are grouped by the subsystem or pathway that their identifiers have in BiGG, VMH, KEGG or MetaCyc, so a group may be only a fragment of its pathway.

1. ATP:CMP phosphotransferase (rxn00364_c0), EC 2.7.4.25, 2.7.4.14
   ATP + CMP + H+ <=> ADP + CDP  (cytosol)
   Genes: bin3.fa_assembly.RAST.CDS.1346_mRNA and bin3.fa_assembly.RAST.CDS.1346

2. ATP:CDP phosphotransferase (rxn00409_c0), EC 2.7.4.6
   ATP + CDP <=> ADP + CTP  (cytosol)
   Genes: bin3.fa_assembly.RAST.CDS.2570_mRNA and bin3.fa_assembly.RAST.CDS.2570

3. 2'-Deoxyuridine 5'-triphosphate:oxydized-thioredoxin 2'-oxidoreductase (rxn05235_c0), EC 1.17.4.2
   CTP + trdrd => H2O + dCTP + trdox  (cytosol)
   Genes: bin3.fa_assembly.RAST.CDS.2622 and bin3.fa_assembly.RAST.CDS.2622_mRNA

4. ATP:dCDP phosphotransferase (rxn01673_c0), EC 2.7.4.6
   ATP + dCDP <=> ADP + dCTP  (cytosol)
   Genes: bin3.fa_assembly.RAST.CDS.2570_mRNA and bin3.fa_assembly.RAST.CDS.2570

5. NADPH:oxidized-thioredoxin oxidoreductase (rxn05289_c0), EC 1.6.4.5, 1.8.1.9
   NADPH + H+ + trdox <=> NADP + trdrd  (cytosol)
   Genes: bin3.fa_assembly.RAST.CDS.1681 and bin3.fa_assembly.RAST.CDS.1499 and bin3.fa_assembly.RAST.CDS.1499_mRNA and bin3.fa_assembly.RAST.CDS.1681_mRNA and bin3.fa_assembly.RAST.CDS.168_mRNA and bin3.fa_assembly.RAST.CDS.168

6. 2'-Deoxyuridine 5'-triphosphate:oxydized-thioredoxin 2'-oxidoreductase (rxn05236_c0), EC 1.17.4.2
   UTP + trdrd => H2O + dUTP + trdox  (cytosol)
   Genes: bin3.fa_assembly.RAST.CDS.2622 and bin3.fa_assembly.RAST.CDS.2622_mRNA

7. ATP:dUDP phosphotransferase (rxn01678_c0), EC 2.7.4.6
   ATP + dUDP <=> ADP + dUTP  (cytosol)
   Genes: bin3.fa_assembly.RAST.CDS.2570_mRNA and bin3.fa_assembly.RAST.CDS.2570

8. ATP:2'-deoxy-5-hydroxymethylcytidine-5'-diphosphate phosphotransferase (rxn00107_c0), EC 2.7.4.6
   ATP + 2'-Deoxy-5-hydroxymethylcytidine-5'-diphosphate => ADP + 2'-Deoxy-5-hydroxymethylcytidine-5'-triphosphate  (cytosol)
   Genes: bin3.fa_assembly.RAST.CDS.2570_mRNA and bin3.fa_assembly.RAST.CDS.2570

9. ATP:dCMP phosphotransferase (rxn01219_c0), EC 2.7.4.25, 2.7.4.14
   ATP + H+ + dCMP <=> ADP + dCDP  (cytosol)
   Genes: bin3.fa_assembly.RAST.CDS.1346_mRNA and bin3.fa_assembly.RAST.CDS.1346

10. 2'-Deoxycytidine 5'-monophosphate phosphohydrolase (rxn01218_c0), EC 3.1.3.5, 3.1.3.-
   H2O + dCMP => Phosphate + Deoxycytidine  (cytosol)
   Genes: (bin3.fa_assembly.RAST.CDS.2875 and bin3.fa_assembly.RAST.CDS.2875_mRNA) or (bin3.fa_assembly.RAST.CDS.1609_mRNA and bin3.fa_assembly.RAST.CDS.1609)

11. dCMP aminohydrolase (rxn01217_c0), EC 3.5.4.12
   H2O + H+ + dCMP => NH3 + dUMP  (cytosol)
   Genes: bin3.fa_assembly.RAST.CDS.60 and bin3.fa_assembly.RAST.CDS.60_mRNA

12. ATP:dUMP phosphotransferase (rxn01517_c0), EC 2.7.4.9, 2.7.4.4
   ATP + H+ + dUMP <=> ADP + dUDP  (cytosol)
   Genes: bin3.fa_assembly.RAST.CDS.1856_mRNA and bin3.fa_assembly.RAST.CDS.1856

13. 2'-Deoxyuridine 5'-monophosphate phosphohydrolase (rxn01521_c0), EC 3.1.3.5
   H2O + dUMP => Phosphate + Deoxyuridine  (cytosol)
   Genes: (bin3.fa_assembly.RAST.CDS.2875 and bin3.fa_assembly.RAST.CDS.2875_mRNA) or (bin3.fa_assembly.RAST.CDS.1609_mRNA and bin3.fa_assembly.RAST.CDS.1609)

14. 5,10-Methylenetetrahydrofolate:dUMP C-methyltransferase (rxn01520_c0), EC 2.1.1.45
   5-10-Methylenetetrahydrofolate + dUMP => dTMP + Dihydrofolate  (cytosol)
   Genes: bin3.fa_assembly.RAST.CDS.1121_mRNA and bin3.fa_assembly.RAST.CDS.3597 and bin3.fa_assembly.RAST.CDS.1121 and bin3.fa_assembly.RAST.CDS.3597_mRNA

15. Thymidylate 5'-phosphohydrolase (rxn01145_c0), EC 3.1.3.35, 3.1.3.5
   H2O + dTMP => Phosphate + Thymidine  (cytosol)
   Genes: (bin3.fa_assembly.RAST.CDS.2875 and bin3.fa_assembly.RAST.CDS.2875_mRNA) or (bin3.fa_assembly.RAST.CDS.1609_mRNA and bin3.fa_assembly.RAST.CDS.1609)

16. ATP:dTMP phosphotransferase (rxn01513_c0), EC 2.7.4.9, 2.7.4.13, 2.7.4.12
   ATP + H+ + dTMP <=> ADP + dTDP  (cytosol)
   Genes: bin3.fa_assembly.RAST.CDS.1856_mRNA and bin3.fa_assembly.RAST.CDS.1856

17. ATP:dTDP phosphotransferase (rxn01512_c0), EC 2.7.4.6
   ATP + dTDP <=> ADP + TTP  (cytosol)
   Genes: bin3.fa_assembly.RAST.CDS.2570_mRNA and bin3.fa_assembly.RAST.CDS.2570

18. (S)-Dihydroorotate amidohydrolase (rxn01465_c0), EC 3.5.2.3
   H2O + S-Dihydroorotate <=> H+ + N-Carbamoyl-L-aspartate  (cytosol)
   Genes: bin3.fa_assembly.RAST.CDS.610 and bin3.fa_assembly.RAST.CDS.610_mRNA

19. Cytidine-5'-monophosphate phosphohydrolase (rxn00363_c0), EC 3.1.3.91, 3.1.3.5
   H2O + CMP => Phosphate + Cytidine  (cytosol)
   Genes: (bin3.fa_assembly.RAST.CDS.2875 and bin3.fa_assembly.RAST.CDS.2875_mRNA) or (bin3.fa_assembly.RAST.CDS.1609_mRNA and bin3.fa_assembly.RAST.CDS.1609)

20. P1,P4-bis(5'-uridyl)-tetraphosphate uridylohydrolase (rxn00714_c0), EC 3.6.1.17
   H2O + UppppU => UTP + H+ + UMP  (cytosol)
   Genes: bin3.fa_assembly.RAST.CDS.3101 and bin3.fa_assembly.RAST.CDS.3101_mRNA

21. UTP:L-glutamine amido-ligase (ADP-forming) (rxn00412_c0), EC 6.3.4.2
   H2O + ATP + L-Glutamine + UTP => ADP + Phosphate + L-Glutamate + CTP + 2 H+  (cytosol)
   Genes: bin3.fa_assembly.RAST.CDS.3778 and bin3.fa_assembly.RAST.CDS.3778_mRNA

22. UTP:ammonia ligase(ADP-forming) (rxn00410_c0), EC 6.3.4.2
   ATP + NH3 + UTP => ADP + Phosphate + CTP + 2 H+  (cytosol)
   Genes: bin3.fa_assembly.RAST.CDS.3778 and bin3.fa_assembly.RAST.CDS.3778_mRNA

23. ATP:UDP phosphotransferase (rxn00117_c0), EC 2.7.4.6
   ATP + UDP <=> ADP + UTP  (cytosol)
   Genes: bin3.fa_assembly.RAST.CDS.2570_mRNA and bin3.fa_assembly.RAST.CDS.2570

24. Uridine 5'-monophosphate phosphohydrolase (rxn00708_c0), EC 3.1.3.5
   H2O + UMP => Phosphate + Uridine  (cytosol)
   Genes: (bin3.fa_assembly.RAST.CDS.2875 and bin3.fa_assembly.RAST.CDS.2875_mRNA) or (bin3.fa_assembly.RAST.CDS.1609_mRNA and bin3.fa_assembly.RAST.CDS.1609)

25. ATP:UMP phosphotransferase (rxn00119_c0), EC 2.7.4.22, 2.7.4.14, 2.7.4.4
   ATP + H+ + UMP <=> ADP + UDP  (cytosol)
   Genes: bin3.fa_assembly.RAST.CDS.2703

26. hydrogen-carbonate:L-glutamine amido-ligase (ADP-forming, carbamate-phosphorylating) (rxn00414_c0), EC 6.3.5.5
   H2O + 2 ATP + L-Glutamine + H2CO3 => 2 ADP + Phosphate + L-Glutamate + 2 H+ + Carbamoylphosphate  (cytosol)
   Genes: bin3.fa_assembly.RAST.CDS.2934_mRNA and bin3.fa_assembly.RAST.CDS.2934 and bin3.fa_assembly.RAST.CDS.2935_mRNA and bin3.fa_assembly.RAST.CDS.2935

27. Carbamoyl-phosphate:L-aspartate carbamoyltransferase (rxn01018_c0), EC 2.1.3.2
   L-Aspartate + Carbamoylphosphate => Phosphate + H+ + N-Carbamoyl-L-aspartate  (cytosol)
   Genes: (bin3.fa_assembly.RAST.CDS.2492_mRNA and bin3.fa_assembly.RAST.CDS.2492) or (bin3.fa_assembly.RAST.CDS.2493_mRNA and bin3.fa_assembly.RAST.CDS.2493)

28. (S)-dihydroorotate:NAD+ oxidoreductase (rxn01361_c0), EC 1.3.3.2, 1.3.1.14
   NAD + S-Dihydroorotate <=> NADH + H+ + Orotate  (cytosol)
   Genes: (bin3.fa_assembly.RAST.CDS.2834 and bin3.fa_assembly.RAST.CDS.2834_mRNA) or (bin3.fa_assembly.RAST.CDS.2835 and bin3.fa_assembly.RAST.CDS.2835_mRNA)

29. Orotidine-5'-phosphate:diphosphate phospho-alpha-D-ribosyl-transferase (rxn01362_c0), EC 2.4.2.10
   PRPP + Orotate => PPi + H+ + Orotidylic acid  (cytosol)
   Genes: bin3.fa_assembly.RAST.CDS.807 and bin3.fa_assembly.RAST.CDS.807_mRNA and bin3.fa_assembly.RAST.CDS.2743 and bin3.fa_assembly.RAST.CDS.2743_mRNA

30. orotidine-5'-phosphate carboxy-lyase (UMP-forming) (rxn00710_c0), EC 4.1.1.23
   H+ + Orotidylic acid => CO2 + UMP  (cytosol)
   Genes: bin3.fa_assembly.RAST.CDS.443_mRNA and bin3.fa_assembly.RAST.CDS.443

Genes: bin3.fa_assembly.RAST.CDS.1346_mRNA, bin3.fa_assembly.RAST.CDS.1346, bin3.fa_assembly.RAST.CDS.2570_mRNA, bin3.fa_assembly.RAST.CDS.2570, bin3.fa_assembly.RAST.CDS.2875, bin3.fa_assembly.RAST.CDS.2875_mRNA, bin3.fa_assembly.RAST.CDS.1609_mRNA, bin3.fa_assembly.RAST.CDS.1609, bin3.fa_assembly.RAST.CDS.2622, bin3.fa_assembly.RAST.CDS.2622_mRNA, bin3.fa_assembly.RAST.CDS.443_mRNA, bin3.fa_assembly.RAST.CDS.443, bin3.fa_assembly.RAST.CDS.60, bin3.fa_assembly.RAST.CDS.60_mRNA, bin3.fa_assembly.RAST.CDS.807, bin3.fa_assembly.RAST.CDS.807_mRNA, bin3.fa_assembly.RAST.CDS.2743, bin3.fa_assembly.RAST.CDS.2743_mRNA, bin3.fa_assembly.RAST.CDS.610, bin3.fa_assembly.RAST.CDS.610_mRNA, bin3.fa_assembly.RAST.CDS.3778, bin3.fa_assembly.RAST.CDS.3778_mRNA, bin3.fa_assembly.RAST.CDS.2492_mRNA, bin3.fa_assembly.RAST.CDS.2492, bin3.fa_assembly.RAST.CDS.2493_mRNA, bin3.fa_assembly.RAST.CDS.2493, bin3.fa_assembly.RAST.CDS.3101, bin3.fa_assembly.RAST.CDS.3101_mRNA, bin3.fa_assembly.RAST.CDS.2934_mRNA, bin3.fa_assembly.RAST.CDS.2934, bin3.fa_assembly.RAST.CDS.2935_mRNA, bin3.fa_assembly.RAST.CDS.2935, bin3.fa_assembly.RAST.CDS.2834, bin3.fa_assembly.RAST.CDS.2834_mRNA, bin3.fa_assembly.RAST.CDS.2835, bin3.fa_assembly.RAST.CDS.2835_mRNA, bin3.fa_assembly.RAST.CDS.1856_mRNA, bin3.fa_assembly.RAST.CDS.1856, bin3.fa_assembly.RAST.CDS.2703, bin3.fa_assembly.RAST.CDS.1681, bin3.fa_assembly.RAST.CDS.1499, bin3.fa_assembly.RAST.CDS.1499_mRNA, bin3.fa_assembly.RAST.CDS.1681_mRNA, bin3.fa_assembly.RAST.CDS.168_mRNA, bin3.fa_assembly.RAST.CDS.168, bin3.fa_assembly.RAST.CDS.1121_mRNA, bin3.fa_assembly.RAST.CDS.3597, bin3.fa_assembly.RAST.CDS.1121, bin3.fa_assembly.RAST.CDS.3597_mRNA